One subsystem of E. coli wt5h (JBEI/jqmm), a genome-scale metabolic model of Escherichia coli str. K-12 substr. MG1655: 8 reactions and 10 genes.

reaction | equation | compartment | EC | gene rule | PMID
Sulfate adenyltransferase | ATP + GTP + H2O + Sulfate → Adenosine 5 phosphosulfate + GDP + Phosphate + Diphosphate | cytosol | 2.7.7.4 | cysN and cysD | -
Adenylyl-sulfate kinase | Adenosine 5 phosphosulfate + ATP → ADP + H + 3 Phosphoadenylyl sulfate | cytosol | 2.7.1.25 | cysC | -
Phosphoadenylyl-sulfate reductase (thioredoxin) | 3 Phosphoadenylyl sulfate + Reduced thioredoxin → 2 H + Adenosine 3 5 bisphosphate + Sulfite + Oxidized thioredoxin | cytosol | 1.8.4.8 | cysH | -
3',5'-bisphosphate nucleotidase | H2O + Adenosine 3 5 bisphosphate → AMP + Phosphate | cytosol | 3.1.3.7, 3.1.3.97 | - | -
Sulfite reductase (NADPH2) | 3 H2O + Hydrogen sulfide + 3 NADP+ ⇌ 5 H + 3 Nicotinamide adenine dinucleotide phosphate reduced + Sulfite | cytosol | 1.8.1.2 | cysI and cysJ | -
Serine O-acetyltransferase | Acetyl CoA + L Serine ⇌ O Acetyl L serine + CoA | cytosol | 2.3.1.30 | cysE | -
Cysteine synthase | O Acetyl L serine + Hydrogen sulfide → Acetate + L Cysteine + H | cytosol | 2.5.1.47, 2.5.1.65 | cysK or cysM | -
Cysteine Desulfhydrase | L Cysteine + H2O → Hydrogen sulfide + Ammonium + Pyruvate | cytosol | 4.4.1.1, 4.4.1.28, 4.4.1.8 | tnaA | -

Subsystem: Cysteine Metabolism